Cardiolipin Biosynthesis CL(10:0/16:0/18:0/i-24:0) (SMP0178186)

Organism: Homo sapiens
Category: Metabolic

Summary:
Cardiolipin (CL) is an important component of the inner mitochondrial membrane where it constitutes about 20% of the total lipid composition. It is essential for the optimal function of numerous enzymes that are involved in mitochondrial energy metabolism (Wikipedia). Cardiolipin biosynthesis occurs mainly in the mitochondria, but there also exists an alternative synthesis route for CDP-diacylglycerol that takes place in the endoplasmic reticulum. This second route may supplement this pathway. All membrane-localized enzymes are coloured dark green in the image. First, dihydroxyacetone phosphate (or glycerone phosphate) from glycolysis is used by the cytosolic enzyme glycerol-3-phosphate dehydrogenase [NAD(+)] to synthesize sn-glycerol 3-phosphate. Second, the mitochondrial outer membrane enzyme glycerol-3-phosphate acyltransferase esterifies an acyl-group to the sn-1 position of sn-glycerol 3-phosphate to form 1-acyl-sn-glycerol 3-phosphate (lysophosphatidic acid or LPA). Third, the enzyme 1-acyl-sn-glycerol-3-phosphate acyltransferase converts LPA into phosphatidic acid (PA or 1,2-diacyl-sn-glycerol 3-phosphate) by esterifying an acyl-group to the sn-2 position of the glycerol backbone. PA is then transferred to the inner mitochondrial membrane to continue cardiolipin synthesis. Fourth, magnesium-dependent phosphatidate cytidylyltransferase catalyzes the conversion of PA into CDP-diacylglycerol. Fifth, CDP-diacylglycerol--glycerol-3-phosphate 3-phosphatidyltransferase synthesizes phosphatidylglycerophosphate (PGP). Sixth, phosphatidylglycerophosphatase and protein-tyrosine phosphatase dephosphorylates PGP to form phosphatidylglycerol (PG). Last, cardiolipin synthase catalyzes the synthesis of cardiolipin by transferring a phosphatidyl group from a second CDP-diacylglycerol to PG. It requires a divalent metal cation cofactor.

References:
PMID 16678169, PMID 21173190, PMID 22409430, PMID 18238778, PMID 24549054, PMID 7772607, PMID 14702039, PMID 17974005